One subsystem of GCA_023347275.1 (dienerlab/2026_strain_course), a genome-scale metabolic model of an organism or community that the file does not name: 16 reactions and 8 genes.

- Phosphate + Adenosine ⇌ Adenine + Ribose 1-phosphate in the cytosol. Adenosine:phosphate alpha-D-ribosyltransferase (EC 2.4.2.1), encoded by CP094468_1_1636 or CP094468_1_1674 or CP094468_1_1819.
- Phosphate + Deoxyadenosine ⇌ Adenine + deoxyribose-1-phosphate in the cytosol. Deoxyadenosine:orthophosphate ribosyltransferase (EC 2.4.2.1), encoded by CP094468_1_1636 or CP094468_1_1674 or CP094468_1_1819.
- Phosphate + Deoxyguanosine ⇌ Guanine + deoxyribose-1-phosphate in the cytosol. Deoxyguanosine:orthophosphate ribosyltransferase (EC 2.4.2.2, 2.4.2.4), encoded by CP094468_1_1636 or CP094468_1_1674 or CP094468_1_1813 or CP094468_1_1819.
- Phosphate + Guanosine ⇌ Ribose 1-phosphate + Guanine in the cytosol. guanosine:phosphate alpha-D-ribosyltransferase (EC 2.4.2.1), encoded by CP094468_1_1636 or CP094468_1_1674 or CP094468_1_1819.
- Phosphate + Inosine ⇌ Ribose 1-phosphate + HYXN in the cytosol. inosine:phosphate alpha-D-ribosyltransferase (EC 2.4.2.1), encoded by CP094468_1_1636 or CP094468_1_1674 or CP094468_1_1819.
- Phosphate + Deoxyinosine ⇌ HYXN + deoxyribose-1-phosphate in the cytosol. Deoxyinosine:orthophosphate ribosyltransferase (EC 2.4.2.2, 2.4.2.4), encoded by CP094468_1_1636 or CP094468_1_1674 or CP094468_1_1813 or CP094468_1_1819.
- Phosphate + Deoxyuridine ⇌ Uracil + deoxyribose-1-phosphate in the cytosol. deoxyuridine:orthophosphate 2-deoxy-D-ribosyltransferase (EC 2.4.2.2, 2.4.2.4), encoded by CP094468_1_1636 or CP094468_1_1674 or CP094468_1_1813 or CP094468_1_1819.
- Phosphate + Nebularine ⇌ Ribose 1-phosphate + Purine in the cytosol. purine-nucleoside:phosphate ribosyltransferase (EC 2.4.2.1), encoded by CP094468_1_1636 or CP094468_1_1674 or CP094468_1_1819.
- NAD + 1,2-Ethanediol ⇌ H+ + NADH + Glycolaldehyde in the cytosol. 1,2-Ethanediol:NAD+ oxidoreductase (EC 1.1.1.77), encoded by CP094468_1_966.
- NAD + 1,2-Propanediol ⇌ H+ + NADH + L-Lactaldehyde in the cytosol. Propane-1,2-diol:NAD+ oxidoreductase (EC 1.1.1.77), encoded by CP094468_1_966.
- NAD + (2S)-propane-1,2-diol ⇌ H+ + NADH + L-Lactaldehyde in the cytosol. (S)-Propane-1,2-diol:NAD+ oxidoreductase (EC 1.1.1.77), encoded by CP094468_1_966.
- Phosphate + N-Ribosylnicotinamide → H+ + Ribose 1-phosphate + Nicotinamide in the cytosol. N-Ribosylnicotinamide:orthophosphate ribosyltransferase (EC 2.4.2.1), encoded by CP094468_1_1636 or CP094468_1_1674 or CP094468_1_1819.
- Phosphate + Nicotinate D-ribonucleoside → H+ + Ribose 1-phosphate + Niacin in the cytosol. Nicotinate D-ribonucleoside:orthophosphate ribosyltransferase (EC 2.4.2.1), encoded by CP094468_1_1636 or CP094468_1_1674 or CP094468_1_1819.
- Phosphate + Xanthosine → Ribose 1-phosphate + XAN in the cytosol. Xanthosine:orthophosphate ribosyltransferase (EC 2.4.2.1), encoded by CP094468_1_1636 or CP094468_1_1674 or CP094468_1_1819.
- NAD + (R)-1,2-Propanediol ⇌ H+ + NADH + D-Lactaldehyde in the cytosol. (R)-Propane-1,2-diol:NAD+ oxidoreductase (EC 1.1.1.77), encoded by CP094468_1_966.
- Ribose 1,5-bisphosphate ⇌ 2 H+ + D-Ribulose 1,5-bisphosphate in the cytosol. ribose 1,5-bisphosphate isomerase (EC 5.3.1.29), encoded by CP094468_1_1804 or CP094468_1_2428 or CP094468_1_680.

Subsystem: PWY-8440